The Consensus Genome-Scale Metabolic Model of Yeast (hongzhonglu/digital_cell_course): Galactose metabolism
Organism: Saccharomyces cerevisiae S288C
5 reactions and 2 genes.

1. UTP-glucose-1-phosphate uridylyltransferase (r_1084), EC 2.7.7.9
   D-glucose 1-phosphate + H+ + UTP <=> diphosphate + UDP-D-glucose  (cytoplasm)
   Genes: YHL012W or UGP1
   Evidence: PMID 7588797
   KEGG R00289; MetaNetX MNXR143121
   Note: MetaNetX ID curated (PR #220)

2. ATP:D-tagatose 6-phosphotransferase (r_4393), EC 2.7.1.101
   ATP + D-tagatose => ADP + H+ + D-tagatofuranose 6-phosphate  (cytoplasm)
   KEGG R02927; MetaNetX MNXR107830
   Note: added after the Biolog update (PR #149); seed:rxn02094;D-tagatose_C Source

3. D-tagatose 6-phosphate 4-epimerase (r_4394)
   D-tagatofuranose 6-phosphate <=> D-fructose 6-phosphate  (cytoplasm)
   Note: added after the Biolog update (PR #149); D-tagatose_C Source

4. a-galactosidase (stachyose) (r_4585), EC 3.2.1.22
   H2O + stachyose => D-galactose + raffinose  (cytoplasm)
   KEGG R03634; MetaNetX MNXR100010
   Note: metabolites observed in metabolomics data (PR #156)

5. stachyose synthase (r_4586), EC 2.4.1.-
   sucrose + stachyose => 2 raffinose  (cytoplasm)
   MetaNetX MNXR122225
   Note: metabolites observed in metabolomics data (PR #156)